One subsystem of 380_genome (pavan-kumar-s/community_modelling), a genome-scale metabolic model of an organism or community that the file does not name: 3 reactions and 2 genes.

- 2 H+ + NADH + beta-Alanine <=> H2O + NAD + 3-Aminopropanal in the cytosol. 3-aminopropanal:NAD+ oxidoreductase (EC 1.2.1.3, 1.1.1.70), encoded by NODE_4_387117_386086. KEGG R00904; MetaNetX MNXR95748.
- 2-Oxoglutarate + 5-Aminopentanoate <=> L-Glutamate + 5-Oxopentanoate in the cytosol. 5-Aminopentanoate:2-oxoglutarate aminotransferase (EC 2.6.1.48), encoded by NODE_19_13109_11925. KEGG R02274; MetaNetX MNXR95904.
- H2O + NAD + 4-Aminobutanal => 2 H+ + NADH + GABA in the cytosol. 4-aminobutanal:NAD+ 1-oxidoreductase (EC 1.2.1.3, 1.1.1.70), encoded by NODE_4_387117_386086. KEGG R02549; MetaNetX MNXR95191.

Genes: NODE_4_387117_386086, NODE_19_13109_11925

Subsystem: L-lysine degradation X